One subsystem of Path2Models BMID000000140722, a genome-scale metabolic model of Megasphaera elsdenii DSM 20460: 15 reactions and 10 genes.
The model assigns no subsystems; reactions are grouped by the KEGG pathway of their KEGG reaction, so a group may be only a fragment of its pathway. Arrows are two-way because the pipeline did not curate directions.

1. Acetyl-CoA:acetyl-CoA C-acetyltransferase, EC 2.3.1.16, 2.3.1.9
   CoA + acetoacetyl-CoA(4-) <-> 2 acetyl-CoA(4-)  (intracellular)
   Genes: MELS_1025

2. 1-Deoxy-D-xylulose-5-phosphate isomeroreductase, EC 1.1.1.267
   H(+) + NADPH + 1-deoxy-D-xylulose 5-phosphate(2-) <-> 2-C-methyl-D-erythritol 4-phosphate(2-) + NADP(+)  (intracellular)
   Genes: MELS_1799

3. CTP: 2-C-Methyl-D-erythritol 4-phosphate cytidylyltransferase, EC 2.7.7.60
   H(+) + diphosphate(3-) + 4-CDP-2-C-methyl-D-erythritol(2-) <-> H(+) + 2-C-methyl-D-erythritol 4-phosphate(2-) + CTP(3-)  (intracellular)
   Genes: MELS_1375

4. dimethyallyl diphosphate:NADP+ oxidoreductase, EC 1.17.1.2
   Dimethylallyl diphosphate + H2O + NADP(+) <-> H(+) + NADPH + 1-hydroxy-2-methyl-2-(E)-butenyl 4-diphosphate  (intracellular)
   Genes: MELS_0946

5. (E)-4-hydroxy-3-methylbut-2-en-1-yl-diphosphate:oxidized ferredoxin oxidoreductase (hydrating), EC 1.17.7.1
   H(+) + 2-C-methyl-D-erythritol 2,4-cyclic diphosphate(2-) + 2 reduced ferredoxin <-> 2 oxidized ferredoxin + H2O + 1-hydroxy-2-methyl-2-(E)-butenyl 4-diphosphate  (intracellular)
   Genes: MELS_1797

6. R08210, EC 1.17.1.2
   Dimethylallyl diphosphate + H2O + NAD(+) <-> H(+) + NADH(2-) + 1-hydroxy-2-methyl-2-(E)-butenyl 4-diphosphate  (intracellular)
   Genes: MELS_0946

7. isopentenyl-diphosphate:NAD(P)+ oxidoreductase, EC 1.17.1.2
   H2O + NADP(+) + Isopentenyl diphosphate <-> H(+) + NADPH + 1-hydroxy-2-methyl-2-(E)-butenyl 4-diphosphate  (intracellular)
   Genes: MELS_0946

8. isopentenyl-diphosphate:NAD+ oxidoreductase, EC 1.17.1.2
   H2O + NAD(+) + Isopentenyl diphosphate <-> H(+) + NADH(2-) + 1-hydroxy-2-methyl-2-(E)-butenyl 4-diphosphate  (intracellular)
   Genes: MELS_0946

9. ATP:4-(Cytidine 5'-diphospho)-2-C-methyl-D-erythritol 2-phosphotransferase, EC 2.7.1.148
   H(+) + 4-CDP-2-C-methyl-D-erythritol 2-phosphate + ADP <-> 4-CDP-2-C-methyl-D-erythritol(2-) + ATP  (intracellular)
   Genes: MELS_0104

10. 2-Phospho-4-(cytidine 5'-diphospho)-2-C-methyl-D-erythritol CMP-lyase (cyclizing), EC 4.6.1.12
   4-CDP-2-C-methyl-D-erythritol 2-phosphate <-> 2-C-methyl-D-erythritol 2,4-cyclic diphosphate(2-) + CMP  (intracellular)
   Genes: MELS_1375

11. GPPSYN-RXN, EC 2.5.1.1, 2.5.1.10, 2.5.1.29
   Dimethylallyl diphosphate + Isopentenyl diphosphate <-> Geranyl diphosphate + diphosphate(3-)  (intracellular)
   Genes: MELS_1011

12. Geranyl-diphosphate:isopentenyl-diphosphate geranyltrans-transferase, EC 2.5.1.1, 2.5.1.10, 2.5.1.29
   Geranyl diphosphate + Isopentenyl diphosphate <-> diphosphate(3-) + Farnesyl diphosphate  (intracellular)
   Genes: MELS_1011

13. (2E,6E)-farnesyl-diphosphate:isopentenyl-diphosphate cistransferase (adding 8 isopentenyl units), EC 2.5.1.31
   Farnesyl diphosphate + 8 Isopentenyl diphosphate <-> 8 diphosphate(3-) + Undecaprenyl diphosphate  (intracellular)
   Genes: MELS_1801

14. trans,trans-Farnesyl-diphosphate:isopentenyl-diphosphate farnesyltranstransferase, EC 2.5.1.29
   Farnesyl diphosphate + Isopentenyl diphosphate <-> diphosphate(3-) + Geranylgeranyl diphosphate  (intracellular)
   Genes: MELS_1011

15. (2E,6E)-farnesyl-diphosphate:isopentenyl-diphosphate farnesyltranstransferase (adding 4 isopentenyl units), EC 2.5.1.30
   Farnesyl diphosphate + 4 Isopentenyl diphosphate <-> 4 diphosphate(3-) + all-trans-Heptaprenyl diphosphate  (intracellular)
   Genes: MELS_0647 or MELS_0709

Subsystem: Terpenoid backbone biosynthesis